Exchange and demand reactions in Escherichia coli str. K-12 substr. MG1655
Subsystem of edd-s34l373t13-poxB-2N (JBEI/edd), a genome-scale metabolic model of Escherichia coli str. K-12 substr. MG1655. It holds 330 reactions.

Boundary reactions, cytoplasm, leaves the system: p-Cresol; 5'-deoxyribose; Aminoacetaldehyde; S-Adenosyl-4-methylthio-2-oxobutanoate; (2R,4S)-2-methyl-2,3,3,4-tetrahydroxytetrahydrofuran; Oxamate.

Boundary reactions, extracellular, leaves the system: (R)-Propane-1,2-diol; (S)-Propane-1,2-diol; 1,4-alpha-D-glucan; 1,5-Diaminopentane; 2',3'-Cyclic AMP; 2',3'-Cyclic CMP; 2',3'-Cyclic GMP; 2',3'-Cyclic UMP; 2,3-diaminopropionate; meso-2,6-Diaminoheptanedioate; 2-Dehydro-3-deoxy-D-gluconate; 3,4-Dihydroxyphenylacetaldehyde; 3'-AMP; 3'-cmp; 3'-GMP; 3-hydroxycinnamic acid; 3-Hydroxypropanoate; 3-(3-hydroxy-phenyl)propionate; 3'-UMP; 4-Aminobutanoate; 4-Hydroxyphenylacetaldehyde; 5-Dehydro-D-gluconate; 5-Methylthio-D-ribose; L-alanine-D-glutamate; L-alanine-D-glutamate-meso-2,6-diaminoheptanedioate; L-alanine-D-glutamate-meso-2,6-diaminoheptanedioate-D-alanine; L-alanine-L-glutamate; Acetate; Acetoacetate; Acetaldehyde; N-Acetyl-D-galactosamine; N-Acetyl-D-galactosamine 1-phosphate; N-Acetyl-D-glucosamine; N-Acetyl-D-glucosamine 1-phosphate; N-Acetyl-D-mannosamine; N-Acetylmuramate; N-Acetylneuraminate; 4-Amino-4-deoxy-L-arabinose modified core oligosaccharide lipid A; O-Acetyl-L-serine; Adenine; Adenosine; Adenosylcobalamin; silver; Agmatine; 2-Oxoglutarate; beta-Alanine; D-Alanine; L-Alanine; D-Alanyl-D-alanine; D-Allose; Allantoin; AMP; N-Acetyl-D-glucosamine(anhydrous)N-Acetylmuramic acid; L-Arabinose; Arbutin; aerobactin minus Fe3; Aerobactin; L-Arginine; L-Ascorbate; L-Asparagine; arsenite; L-Aspartate; Biotin; Butyrate (n-C4:0); butanesulfonate; Cobinamide; Cadmium; Cys-Gly; Choline; N,N'-diacetylchitobiose; Citrate; Chloramphenicol; CMP; CO2; core oligosaccharide lipid A; core oligosaccharide lipid A diphosphate; coprogen; coprogen unloaded (no Fe(III)); L-Carnitine; D-Carnitine; Cytosine; Cu+; Hydrogen cyanide; Cyanate; D-Cysteine; L-Cysteine; Cytidine; Deoxyadenosine; dAMP; Decanoate (n-C10:0); dCMP; Deoxycytidine; Dodecanoate (n-C12:0); dGMP; Deoxyguanosine; Dihydroxyacetone; dIMP; Deoxyinosine; Dimethyl sulfide; Dimethyl sulfoxide; Dopamine; doxorubicin; dTMP; dUMP; Deoxyuridine; (enterobacterial common antigen)x4 core oligosaccharide lipid A; phosphoethanolamine KDO(2)-lipid (A); Enterochelin; Ethanolamine; ethanesulfonate; D-Fructose 6-phosphate; Formaldehyde; Fe(III)dicitrate; ferric 2,3-dihydroxybenzoylserine; Fe(III)hydroxamate; Fe(III)hydoxamate, unloaded; Ferrichrome; Ferrichrome minus Fe(III); Fe-enterobactin; ferroxamine; ferroxamine minus Fe(3); D-Fructose; fructoselysine; D-Fructuronate; L-Fucose; Fumarate; fusidic acid; D-Glucose 1-phosphate; sn-Glycero-3-phosphocholine; sn-Glycero-3-phosphoethanolamine; Glycerophosphoglycerol; sn-Glycero-3-phospho-1-inositol; Glycerophosphoserine; D-Glucose 6-phosphate; D-Galactose; beta D-Galactose; alpha-D-Galactose 1-phosphate; D-Galactarate; D-Galactonate; L-Galactonate; Galactitol; D-Galacturonate; D-Glucosamine; D-Glucosamine 6-phosphate; gamma-butyrobetaine; GDP; D-Gluconate; D-Glucarate; D-Glucuronate; D-Glucuronate 1-phosphate.

Boundary reactions, extracellular, leaves the system: L-Glutamine; L-Glutamate; Glycine; D-Glyceraldehyde; Glycine betaine; Glycerol; (R)-Glycerate; Glycerol 2-phosphate; Glycerol 3-phosphate; Glycolate; GMP; Guanosine; Oxidized glutathione; Reduced glutathione; GTP; Guanine; H2; Hydrogen peroxide; Hydrogen sulfide; hepta-acylated core oligosaccharide lipid A (E. coli); hepta-acylated KDO(2)-lipid (A); Hexadecanoate (n-C16:0); Hexadecenoate (n-C16:1); Hg2+; L-Histidine; L-Homoserine; Hexanoate (n-C6:0); Hypoxanthine; L-Idonate; L-Isoleucine; IMP; Indole; myo-Inositol; Inosine; Isethionic acid; KDO(2)-lipid IV(A); D-Lactate; L-Lactate; Lactose; L-Leucine; KDO(2)-lipid (A); cold adapted KDO(2)-lipid (A); Lipoate; L-Lysine; L-Lyxose; D-Malate; L-Malate; Maltose; Maltohexaose; Maltopentaose; Maltotriose; Maltotetraose; D-Mannose; D-Mannose 6-phosphate; 2(alpha-D-Mannosyl)-D-glycerate; Melibiose; Methanol; D-Methionine; L-Methionine; L-methionine-R-sulfoxide; L-Methionine Sulfoxide; minocycline; myo-Inositol hexakisphosphate; S-Methyl-L-methionine; D-Mannitol; methanesulfonate; Nitrous oxide; Nicotinate; NMN; Nitric oxide; Nitrite; Nitrate; novobiocin; (O16 antigen)x4 core oligosaccharide lipid A; Superoxide anion; octadecanoate (n-C18:0); octadecenoate (n-C18:1); octanoate (n-C8:0); Ornithine; Orotate; Phenylacetaldehyde; Phenethylamine; L-Phenylalanine; Protoheme; (R)-Pantothenate; Propionate (n-C3:0); Propanal; Phenylpropanoate; Phosphonate; L-Proline; L-Prolinylglycine; psicoselysine; O-Phospho-L-serine; Putrescine; Pyridoxamine; Pyridoxal; Pyridoxine; Pyruvate; Quinate; alpha-D-Ribose 5-phosphate; rifampin; D-Ribose; L-Rhamnose; D-Sorbitol; D-Serine; L-Serine; Shikimate; sulfur dioxide; Sulfite; Spermidine; Sucrose; sulfoacetate; D-tartrate; L-tartrate; Taurine; Thiocyanate; Thiamin; L-Threonine; L-Threonine O-3-phosphate; Thymine; Thymidine; trimethylamine; Trimethylamine N-oxide; Trehalose; L-Tryptophan; Thiosulfate; tetradecanoate (n-C14:0); tetradecenoate (n-C14:1); tetracycline; Tyramine; L-Tyrosine; Phosphotyrosine; UDP-N-acetyl-D-glucosamine; UDP-N-acetyl-D-galactosamine; UDPglucose; UDPgalactose; UDP-D-glucuronate; UMP; Uracil; Urea; Uridine; L-Valine; Xanthine; Xanthosine 5'-phosphate; Xanthosine; D-Xylose; L-Xylulose.

Boundary reactions, extracellular, both ways: Calcium; Cob(I)alamin; Chloride; Co2+; Cu2+; Fe2+; Fe3+; H+; H2O; potassium; magnesium; Mn2+; Molybdate; Sodium; Ammonium; nickel; Phosphate; Selenate; selenite; Sulfate; tungstate; Zinc.

Boundary reactions, extracellular, enters the system: Ethanol; Formate; D-Glucose; O2; Succinate.